Organism: Homo sapiens
Category: Metabolic

Summary
A triglyceride (TG, triacylglycerol, TAG, or triacylglyceride) is an ester derived from glycerol and three fatty acids. Triglycerides are the main constituents of body fat in humans and other animals, as well as vegetable fat. They are also present in the blood to enable the bidirectional transference of adipose fat and blood glucose from the liver, and are a major component of human skin oils. (Wikipedia) De novo biosynthesis of triglycerides is also known as the phosphatidic acid pathway, and it is mainly associated with the liver and adipose tissue. All membrane-localized enzymes are coloured dark green in the image. First, dihydroxyacetone phosphate (or glycerone phosphate) from glycolysis is used by the cytosolic enzyme glycerol-3-phosphate dehydrogenase [NAD(+)] to synthesize sn-glycerol 3-phosphate. Second, the mitochondrial outer membrane enzyme glycerol-3-phosphate acyltransferase esterifies an acyl-group to the sn-1 position of sn-glycerol 3-phosphate to form 1-acyl-sn-glycerol 3-phosphate (lysophosphatidic acid or LPA). The next three steps are localized to the endoplasmic reticulum membrane. The enzyme 1-acyl-sn-glycerol-3-phosphate acyltransferase converts LPA into phosphatidic acid (1,2-diacyl-sn-glycerol 3-phosphate) by esterifying an acyl-group to the sn-2 position of the glycerol backbone. Next, magnesium-dependent phosphatidate phosphatase catalyzes the conversion of phosphatidic acid into diacylglycerol. Last, the enzyme diacylglycerol O-acyltransferase synthesizes triacylglycerol from diacylglycerol and a fatty acyl-CoA.

Proteins
Glycerol-3-phosphate acyltransferase 1, mitochondrial (GPAM, Q9HCL2); Glycerol-3-phosphate dehydrogenase [NAD(+)], cytoplasmic (GPD1, P21695); 1-acyl-sn-glycerol-3-phosphate acyltransferase alpha (AGPAT1, Q99943); Diacylglycerol O-acyltransferase 1 (DGAT1, O75907); Phosphatidate phosphatase LPIN1 (LPIN1, Q14693)

Metabolites
Coenzyme A; DG(22:1(13Z)/20:5(5Z,8Z,11Z,14Z,17Z)/0:0); Dihydroxyacetone phosphate; Eicosapentaenoyl-CoA; Erucoyl-CoA; Glycerol 3-phosphate; Hydrogen Ion; LPA(22:1(13Z)/0:0); NAD; NADH; PA(22:1(13Z)/20:5(5Z,8Z,11Z,14Z,17Z)); Phosphate; Stearidonoyl-CoA; TG(22:1(13Z)/20:5(5Z,8Z,11Z,14Z,17Z)/18:4(6Z,9Z,12Z,15Z)); Water

Reactions
1. NADH + Dihydroxyacetone phosphate + Hydrogen Ion => NAD + Glycerol 3-phosphate; catalyst: Glycerol-3-phosphate dehydrogenase [NAD(+)], cytoplasmic (GPD1)
2. Glycerol 3-phosphate + Erucoyl-CoA => Coenzyme A + LPA(22:1(13Z)/0:0); catalyst: Glycerol-3-phosphate acyltransferase 1, mitochondrial (GPAM)
3. LPA(22:1(13Z)/0:0) + Eicosapentaenoyl-CoA => Coenzyme A + PA(22:1(13Z)/20:5(5Z,8Z,11Z,14Z,17Z)); catalyst: 1-acyl-sn-glycerol-3-phosphate acyltransferase alpha (AGPAT1)
4. PA(22:1(13Z)/20:5(5Z,8Z,11Z,14Z,17Z)) + Water => DG(22:1(13Z)/20:5(5Z,8Z,11Z,14Z,17Z)/0:0) + Phosphate; catalyst: Phosphatidate phosphatase LPIN1 (LPIN1)
5. DG(22:1(13Z)/20:5(5Z,8Z,11Z,14Z,17Z)/0:0) + Stearidonoyl-CoA => Coenzyme A + TG(22:1(13Z)/20:5(5Z,8Z,11Z,14Z,17Z)/18:4(6Z,9Z,12Z,15Z)); catalyst: Diacylglycerol O-acyltransferase 1 (DGAT1)

Linked pathways
Glycolysis via Dihydroxyacetone phosphate

References
PMID 18238778, PMID 21873652, PMID 16214399, PMID 8944226, PMID 24549054, PMID 7772607, PMID 14702039, PMID 17974005

Pathway: De Novo Triacylglycerol Biosynthesis TG(22:1(13Z)/20:5(5Z,8Z,11Z,14Z,17Z)/18:4(6Z,9Z,12Z,15Z)) (SMP0023744, PW024619)